output_orthofinder_from_UTI89 (PaulineGHG/aucomana): L-isoleucine biosynthesis II
Organism: an organism or community that the file does not name
3 reactions and 8 genes.

reaction | equation | compartment | EC | gene rule | PMID
ACETOOHBUTSYN-RXN: 2-aceto-2-hydroxy-butyrate synthase | H+ + pyruvate + 2-oxobutanoate => (S)-2-aceto-2-hydroxybutanoate + CO2 | cytosol | - | (LF82_1110) or (LF82_1109) or (LF82_1108) or (LF82_1107) or (LF82_1102) or (LF82_1106) | -
BRANCHED-CHAINAMINOTRANSFERILEU-RXN: branched-chain amino acid aminotransferase | L-isoleucine + 2-oxoglutarate <=> L-glutamate + (3S)-3-methyl-2-oxopentanoate | cytosol | - | LF82_1105 | -
DIHYDROXYMETVALDEHYDRAT-RXN: 2,3-Dihydroxy-3-methylvalerate dehydratase | (R)-2,3-dihydroxy-3-methylpentanoate => (3S)-3-methyl-2-oxopentanoate + H2O | cytosol | - | LF82_1104 | -

Genes: LF82_1110, LF82_1109, LF82_1108, LF82_1107, LF82_1102, LF82_1106, LF82_1105, LF82_1104